# Cardiolipin Biosynthesis CL(18:2(9Z,12Z)/22:6(4Z,7Z,10Z,13Z,16Z,19Z)/22:6(4Z,7Z,10Z,13Z,16Z,19Z)/20:5(5Z,8Z,11Z,14Z,17Z)) (SMP0218850)

Organism: Homo sapiens
Category: Metabolite Pathway / Metabolic

## Description
Cardiolipin (CL) is an important component of the inner mitochondrial membrane where it constitutes about 20% of the total lipid composition. It is essential for the optimal function of numerous enzymes that are involved in mitochondrial energy metabolism (Wikipedia). Cardiolipin biosynthesis occurs mainly in the mitochondria, but there also exists an alternative synthesis route for CDP-diacylglycerol that takes place in the endoplasmic reticulum. This second route may supplement this pathway. All membrane-localized enzymes are coloured dark green in the image. First, dihydroxyacetone phosphate (or glycerone phosphate) from glycolysis is used by the cytosolic enzyme glycerol-3-phosphate dehydrogenase [NAD(+)] to synthesize sn-glycerol 3-phosphate. Second, the mitochondrial outer membrane enzyme glycerol-3-phosphate acyltransferase esterifies an acyl-group to the sn-1 position of sn-glycerol 3-phosphate to form 1-acyl-sn-glycerol 3-phosphate (lysophosphatidic acid or LPA). Third, the enzyme 1-acyl-sn-glycerol-3-phosphate acyltransferase converts LPA into phosphatidic acid (PA or 1,2-diacyl-sn-glycerol 3-phosphate) by esterifying an acyl-group to the sn-2 position of the glycerol backbone. PA is then transferred to the inner mitochondrial membrane to continue cardiolipin synthesis. Fourth, magnesium-dependent phosphatidate cytidylyltransferase catalyzes the conversion of PA into CDP-diacylglycerol. Fifth, CDP-diacylglycerol--glycerol-3-phosphate 3-phosphatidyltransferase synthesizes phosphatidylglycerophosphate (PGP). Sixth, phosphatidylglycerophosphatase and protein-tyrosine phosphatase dephosphorylates PGP to form phosphatidylglycerol (PG). Last, cardiolipin synthase catalyzes the synthesis of cardiolipin by transferring a phosphatidyl group from a second CDP-diacylglycerol to PG. It requires a divalent metal cation cofactor.

## References
PMID 16678169, PMID 21173190, PMID 22409430, PMID 16460752, PMID 24549054, PMID 7772607, PMID 14702039, PMID 17974005